NP_bin_29_pep (JianfengLiu1/Biohydrogen_GEMs_iMeta): Metabolite Repair
Organism: an organism or community that the file does not name
7 reactions and 1 gene.
The model file names no subsystems; reactions are grouped by the subsystem or pathway that their identifiers have in BiGG, VMH, KEGG or MetaCyc, so a group may be only a fragment of its pathway.

1. NADH hydratase (NADHHR)
   H2O + NADH => (R)-NADHX  (cytosol)
   Genes: none (spontaneous)

2. NADHX epimerase (NADHXE)
   Adenosine 5'-(3-{5-[(2S)-5-carbamoyl-2-hydroxy-3,4-dihydropyridin-1-yl]-5-deoxy-?-D-ribofuranosyl} dihydrogen diphosphate) <=> (R)-NADHX  (cytosol)
   Genes: NP_bin_29_GM001341

3. NADH hydratase (NADHHS)
   H2O + NADH => Adenosine 5'-(3-{5-[(2S)-5-carbamoyl-2-hydroxy-3,4-dihydropyridin-1-yl]-5-deoxy-?-D-ribofuranosyl} dihydrogen diphosphate)  (cytosol)
   Genes: none (spontaneous)

4. NADHX dehydratase (NADHXD)
   ADP + Adenosine 5'-(3-{5-[(2S)-5-carbamoyl-2-hydroxy-3,4-dihydropyridin-1-yl]-5-deoxy-?-D-ribofuranosyl} dihydrogen diphosphate) => AMP + H+ + NADH + Phosphate  (cytosol)
   Genes: NP_bin_29_GM001341

5. NADPH hydratase (NADPHHR)
   H2O + NADPH => (R)-NADPHX  (cytosol)
   Genes: none (spontaneous)

6. NADPHX epimerase (NADPHXE)
   (R)-NADPHX <=> (S)-NADPHX  (cytosol)
   Genes: NP_bin_29_GM001341

7. NADPHX dehydratase (NADPHXD)
   ADP + (S)-NADPHX => AMP + H+ + NADPH + Phosphate  (cytosol)
   Genes: NP_bin_29_GM001341